Chorismate Biosynthesis (SMP0404345, PW415835)

Organism: Escherichia coli W
Category: Metabolite Pathway / Metabolic
Propagated by homology from PW000816

Summary
Chorismate is an intermediate in tyrosine, phenylalanine and tryptophan synthesis and a precursor for folic acid, ubiquinone, enterochelin and menaquinone. Three enzymes catalyze the first step in chorismate biosynthesis. Synthesis may be reduced by feedback inhibition of tyrosine, phenylalanine and tryptophan to the enzymes. The biosynthesis of chorismate starts with D-Erythrose-4-phosphate getting transformed into 3-deoxy-D-arabino-heptulosonate-7-phosphate through a phospho-2-dehydro-3-deoxyheptonate aldolase. This is followed by a 3-dehydroquinate synthase converting the 3-deoxy-D-arabino-heptulosonate-7-phosphate into a 3-dehydroquinate which in turn is conveted to 3-dehydroshikimate through a 3-dehydroquinate dehydratase. At this point 3-dehydroshikimate can be turned into Shikimic acid through 2 different reactions involving Quinate/shikimate dehydrogenase and shikimate dehydrogenase 2. Shikimic acid is phosphorylated by Shikimate kinase 2 into shikimate 3-phosphate. Shikimate 3- phophate and a phosphoenolpyruvic acid are then joined through a 3-phosphoshikimate 1-carboxyvinyltransferase to produce a 5-enoylpyruvyl-shikimate 3-phosphate while releasing a phosphate. This in turn produces our final product Chorismate through a chorismate synthase.

References
PMID 2857723, PMID 6146618, PMID 6396419, PMID 1677907, PMID 2903857, PMID 9097039, PMID 6125934, PMID 8905232, PMID 9278503, PMID 3009224, PMID 7603433, PMID 3541912, PMID 1826831, PMID 3026317, PMID 3001025, PMID 3001024, PMID 16738553, PMID 2182772, PMID 2969724